KBase model GCF_000144675.1: Reactions with no subsystem (part 1 of 2)
Organism: Corynebacterium pseudotuberculosis C231
190 reactions and 145 genes.

- 24 UDP-glucose + Palmitoyllipoteichoic acid (n=24), linked, unsubstituted ⇌ 24 UDP + Palmitoyllipoteichoic acid (n=24), linked, glucose substituted in the cytosol. palmitoyl-lipoteichoic acid synthesis (n=24), linked, glucose substituted (EC 2.4.1.52), encoded by CPC231_RS17455.
- ATP + CoA + fa6 → PPi + AMP + fa6coa in the cytosol. FACOAL160(ISO) (EC 6.2.1.3), encoded by CPC231_RS11615 and CPC231_RS18035.
- fa6coa + 1-isohexadecanoyl-sn-glycerol 3-phosphate → CoA + H+ + 1,2-diisohexadecanoyl-sn-glycerol 3-phosphate in the cytosol. isohexadecanoyl-1-acylglycerol-3-phosphate O-acyltransferase (EC 2.3.1.51), encoded by CPC231_RS20190 and CPC231_RS17445.
- CTP + 1,2-diisohexadecanoyl-sn-glycerol 3-phosphate ⇌ PPi + H+ + CDP-1,2-diisohexadecanoylglycerol in the cytosol. isohexadecanoyl-phosphatidate cytidylyltransferase (EC 2.7.7.41), encoded by CPC231_RS16915.
- Glycerol-3-phosphate + CDP-1,2-diisohexadecanoylglycerol ⇌ CMP + Diisohexadecanoylphosphatidylglycerophosphate in the cytosol. isohexadecanoyl-CDPdiacylglycerol:sn-glycerol-3-phosphate 3-phosphatidyltransferase (EC 2.7.8.5), encoded by CPC231_RS16305 and CPC231_RS16680.
- Citrate ⇌ Isocitrate in the cytosol. citrate hydroxymutase (EC 4.2.1.3), encoded by CPC231_RS15775.
- → DNA replication in the cytosol. DNA replication, encoded by CPC231_RS10435 and CPC231_RS20475 and CPC231_RS15280 and CPC231_RS10440 and CPC231_RS10455 and CPC231_RS17910 and CPC231_RS14735 and CPC231_RS11600 and CPC231_RS15255 and CPC231_RS17250 and CPC231_RS17040 and CPC231_RS11585 and CPC231_RS18210 and CPC231_RS11185 and CPC231_RS15995 and CPC231_RS10475 and CPC231_RS13620.
- 41.2914 ATP + 0.00793966 NAD + 0.00793966 NADP + 0.00793966 CoA + 0.00793966 FAD + 0.00793966 Pyridoxal phosphate + 0.00793966 S-Adenosyl-L-methionine + 0.261005 L-Glutamate + 0.00793966 Heme + 0.00793966 Mn2+ + 0.409331 Glycine + 0.00793966 Zn2+ + 0.267561 L-Alanine + 0.0424026 GTP + 0.323695 L-Lysine + 0.148326 L-Aspartate + 0.00793966 GSH + 0.00793966 Sulfate + 0.193398 L-Arginine + 0.0261242 CTP + 0.261005 L-Glutamine + 0.216753 L-Serine + 0.00793966 TPP + 0.00793966 Cu2+ + 0.113498 L-Methionine + 0.0282247 UTP + 0.00793966 Ca2+ + 0.0544956 L-Tryptophan + 0.176189 L-Phenylalanine + 41.257 H+ + 0.11104 L-Tyrosine + 0.056954 L-Cysteine + 0.00793966 Tetrahydrofolate + 0.00793966 Cl- + 0.34746 L-Leucine + 0.0128452 dATP + 0.00793966 Putrescine + 0.0819482 L-Histidine + 0.161028 L-Proline + 0.148326 L-Asparagine + 0.00793966 Co2+ + 0.307716 L-Valine + 0.186842 L-Threonine + 0.00793966 Calomide + 0.00793966 10-Formyltetrahydrofolate + 0.00793966 K+ + 0.00793966 Riboflavin + 0.0140276 dGTP + 0.00793966 Mg + 0.00793966 Spermidine + 0.270429 L-Isoleucine + 0.00793966 5-Methyltetrahydrofolate + 0.0140276 dCTP + 0.0128452 TTP + 0.00793966 Siroheme + 0.00180606 Bactoprenyl diphosphate + 0.00793966 Fe2+ + 0.00793966 fe3 + 0.00180606 tcam + 0.00793966 ACP + 0.00793966 2-Demethylmenaquinone 8 + 0.00793966 Menaquinone 8 + 0.00858713 phosphatidylethanolamine dioctadecanoyl + 0.00858713 Phosphatidylglycerol dioctadecanoyl + 0.00793966 Ubiquinone-8 + 0.00180606 Peptidoglycan polymer (n subunits) + 0.00180606 glycerol teichoic acid (n=45), linked, unsubstituted + 0.00180606 glycerol teichoic acid (n=45), linked, D-ala substituted + 0.00180606 glycerol teichoic acid (n=45), linked, glucose substituted + 0.00858713 Diisoheptadecanoylphosphatidylethanolamine + 0.00858713 Dianteisoheptadecanoylphosphatidylethanolamine + 0.00858713 Diisoheptadecanoylphosphatidylglycerol + 0.00858713 Dianteisoheptadecanoylphosphatidylglycerol + 0.00180606 Stearoyllipoteichoic acid (n=24), linked, unsubstituted + 0.00180606 Isoheptadecanoyllipoteichoic acid (n=24), linked, unsubstituted + 0.00180606 Anteisoheptadecanoyllipoteichoic acid (n=24), linked, unsubstituted + 0.00180606 Stearoyllipoteichoic acid (n=24), linked, glucose substituted + 0.00180606 Isoheptadecanoyllipoteichoic acid (n=24), linked, glucose substituted + 0.00180606 Anteisoheptadecanoyllipoteichoic acid (n=24), linked, glucose substituted + 0.00180606 Stearoyllipoteichoic acid (n=24), linked, N-acetyl-D-glucosamine + 0.00180606 Isoheptadecanoyllipoteichoic acid (n=24), linked, N-acetyl-D-glucosamine + 0.00180606 Anteisoheptadecanoyllipoteichoic acid (n=24), linked, N-acetyl-D-glucosamine + 0.00180606 Stearoyllipoteichoic acid (n=24), linked, D-alanine substituted + 0.00180606 Isoheptadecanoyllipoteichoic acid (n=24), linked, D-alanine substituted + 0.00180606 Anteisoheptadecanoyllipoteichoic acid (n=24), linked, D-alanine substituted + 0.00858713 Stearoylcardiolipin (B. subtilis) + 0.00858713 Isoheptadecanoylcardiolipin (B. subtilis) + 0.00858713 Anteisoheptadecanoylcardiolipin (B. subtilis) + Protein biosynthesis + DNA replication + RNA transcription → 45.354 H2O + 41.257 ADP + 41.2491 Phosphate + 0.184892 PPi + 0.00793966 Dimethylbenzimidazole + 0.00793966 Cobinamide + Biomass + 0.00793966 apo-ACP + 0.00722423 Peptidoglycan polymer (n-1 subunits) in the cytosol. GramPositiveBiomass auto biomass, no gene assigned.
- Undecaprenyl-diphospho-N-acetylmuramoyl--N-acetylglucosamine-L-ala-D-glu-meso-2-6-diaminopimeloyl-D-ala-D-ala + Peptidoglycan polymer (n-1 subunits) ⇌ Bactoprenyl diphosphate + Peptidoglycan polymer (n subunits) in the cytosol. Peptidoglycan subunit synthesis, encoded by CPC231_RS20495 and CPC231_RS11470.
- Prenol-45n teichoic acid + Peptidoglycan polymer (n-1 subunits) → H+ + Undecaprenylphosphate + glycerol teichoic acid (n=45), linked, unsubstituted in the cytosol. Teichoic acid (unsubstituted) export (EC 3.6.3.40), no gene assigned.
- Prenol-45n teichoic acid-alanine substituted + Peptidoglycan polymer (n-1 subunits) → H+ + Undecaprenylphosphate + glycerol teichoic acid (n=45), linked, D-ala substituted in the cytosol. Teichoic acid (D-alanine substituted) export (EC 3.6.3.40), no gene assigned.
- Prenol-45n teichoic acid-glucose substituted + Peptidoglycan polymer (n-1 subunits) → H+ + Undecaprenylphosphate + glycerol teichoic acid (n=45), linked, glucose substituted in the cytosol. Teichoic acid (glucose substituted) export (EC 3.6.3.40), no gene assigned.
- Isopentenyldiphosphate + all-trans-Heptaprenyl diphosphate → PPi + H+ + Farnesylfarnesylgeraniol in the cytosol. rxn12008 (EC 2.5.1.-), encoded by CPC231_RS11965.
- Isopentenyldiphosphate + Farnesylfarnesylgeraniol → PPi + H+ + Solanesyl diphosphate in the cytosol. (E)-octaprenyl-diphosphate:isopentenyl-diphosphate octaprenyltranstransferase (EC 2.5.1.-, 2.5.1.84, 2.5.1.85), encoded by CPC231_RS11965.
- H2O + gly-asp-L ⇌ Glycine + L-Aspartate in the cytosol. aminopeptidase (EC 3.4.13.18), encoded by CPC231_RS16875 or CPC231_RS17535 or CPC231_RS16080 or CPC231_RS18390.
- H2O + Gly-Phe ⇌ Glycine + L-Phenylalanine in the cytosol. Gly-Phe aminopeptidase (EC 3.4.11.2), encoded by CPC231_RS16875 or CPC231_RS17535 or CPC231_RS16080 or CPC231_RS18390.
- H2O + L-alanylglycine ⇌ Glycine + L-Alanine in the cytosol. aminopeptidase (EC 3.4.13.18), encoded by CPC231_RS16875 or CPC231_RS17535 or CPC231_RS16080 or CPC231_RS18390.
- H2O + Gly-Tyr ⇌ Glycine + L-Tyrosine in the cytosol. Gly-Try aminopeptidase (EC 3.4.11.2), encoded by CPC231_RS16875 or CPC231_RS17535 or CPC231_RS16080 or CPC231_RS18390.
- H2O + Gly-Gln ⇌ Glycine + L-Glutamine in the cytosol. aminopeptidase (EC 3.4.13.18), encoded by CPC231_RS16875 or CPC231_RS17535 or CPC231_RS16080 or CPC231_RS18390.
- H2O + Gly-Cys ⇌ Glycine + L-Cysteine in the cytosol. Gly-Cys aminopeptidase (EC 3.4.11.2), encoded by CPC231_RS16875 or CPC231_RS17535 or CPC231_RS16080 or CPC231_RS18390.
- H2O + gly-glu-L ⇌ L-Glutamate + Glycine in the cytosol. methionyl aminopeptidase, encoded by CPC231_RS16875 or CPC231_RS17535 or CPC231_RS16080 or CPC231_RS18390.
- ATP + L-Glutamate + 10-Formyltetrahydrofolate → ADP + Phosphate + H+ + 10-Formyl-THF-L-glutamate in the cytosol. 10-Formyltetrahydrofolate:L-glutamate ligase (ADP-forming) (EC 6.3.2.12, 6.3.2.17), encoded by CPC231_RS18310.
- H2O + ala-L-glu-L ⇌ L-Glutamate + L-Alanine in the cytosol. methionyl aminopeptidase, encoded by CPC231_RS16875 or CPC231_RS17535 or CPC231_RS16080 or CPC231_RS18390.
- H2O + ala-L-Thr-L ⇌ L-Alanine + L-Threonine in the cytosol. methionyl aminopeptidase, encoded by CPC231_RS16875 or CPC231_RS17535 or CPC231_RS16080 or CPC231_RS18390.
- H2O + Ala-Gln ⇌ L-Alanine + L-Glutamine in the cytosol. aminopeptidase (EC 3.4.13.18), encoded by CPC231_RS16875 or CPC231_RS17535 or CPC231_RS16080 or CPC231_RS18390.
- H2O + ala-L-asp-L ⇌ L-Alanine + L-Aspartate in the cytosol. aminopeptidase (EC 3.4.13.18), encoded by CPC231_RS16875 or CPC231_RS17535 or CPC231_RS16080 or CPC231_RS18390.
- H2O + Ala-His ⇌ L-Alanine + L-Histidine in the cytosol. aminopeptidase (EC 3.4.13.18), encoded by CPC231_RS16875 or CPC231_RS17535 or CPC231_RS16080 or CPC231_RS18390.
- H2O + H+ + met-L-ala-L ⇌ L-Alanine + L-Methionine in the cytosol. methionyl aminopeptidase, encoded by CPC231_RS16875 or CPC231_RS17535 or CPC231_RS16080 or CPC231_RS18390.
- H2O + Gly-Met ⇌ Glycine + L-Methionine in the cytosol. aminopeptidase (EC 3.4.13.18), encoded by CPC231_RS16875 or CPC231_RS17535 or CPC231_RS16080 or CPC231_RS18390.
- H2O + Gly-Leu ⇌ Glycine + L-Leucine in the cytosol. Gly-Leu aminopeptidase (EC 3.4.11.2), encoded by CPC231_RS16875 or CPC231_RS17535 or CPC231_RS16080 or CPC231_RS18390.
- H2O + gly-asn-L ⇌ Glycine + L-Asparagine in the cytosol. methionyl aminopeptidase, encoded by CPC231_RS16875 or CPC231_RS17535 or CPC231_RS16080 or CPC231_RS18390.
- 24 UDP-glucose + Isopentadecanoyllipoteichoic acid (n=24), linked, unsubstituted ⇌ 24 UDP + Isopentadecanoyllipoteichoic acid (n=24), linked, glucose substituted in the cytosol. isopentadecanoyl-lipoteichoic acid synthesis (n=24), linked, glucose substituted (EC 2.4.1.52), encoded by CPC231_RS17455.
- 2 Phosphatidylglycerol dioctadecanoyl ⇌ Glycerol + Stearoylcardiolipin (B. subtilis) in the cytosol. stearoyl-cardiolipin synthase, encoded by CPC231_RS19465.
- 2 Diisoheptadecanoylphosphatidylglycerol ⇌ Glycerol + Isoheptadecanoylcardiolipin (B. subtilis) in the cytosol. isoheptadecanoyl-cardiolipin synthase, encoded by CPC231_RS19465.
- 2 Dianteisoheptadecanoylphosphatidylglycerol ⇌ Glycerol + Anteisoheptadecanoylcardiolipin (B. subtilis) in the cytosol. anteisoheptadecanoyl-cardiolipin synthase, encoded by CPC231_RS19465.
- 2 Phosphatidylglycerol ditetradecanoyl ⇌ Glycerol + Myristoylcardiolipin (B. subtilis) in the cytosol. myristoyl-cardiolipin synthase, encoded by CPC231_RS19465.
- 2 Diisohexadecanoylphosphatidylglycerol ⇌ Glycerol + Isohexadecanoylcardiolipin (B. subtilis) in the cytosol. isohexadecanoyl-cardiolipin synthase, encoded by CPC231_RS19465.
- 2 Diisopentadecanoylphosphatidylglycerol ⇌ Glycerol + Isopentadecanoylcardiolipin (B. subtilis) in the cytosol. isopentadecanoyl-cardiolipin synthase, encoded by CPC231_RS19465.
- 2 Phosphatidylglycerol dihexadecanoyl ⇌ Glycerol + Palmitoylcardiolipin (B. subtilis) in the cytosol. palmitoyl-cardiolipin synthase, encoded by CPC231_RS19465.
- 2 Diisotetradecanoylphosphatidylglycerol ⇌ Glycerol + Isotetradecanoylcardiolipin (B. subtilis) in the cytosol. isotetradecanoyl-cardiolipin synthase, encoded by CPC231_RS19465.
- 2 Dianteisopentadecanoylphosphatidylglycerol ⇌ Glycerol + Anteisopentadecanoylcardiolipin (B. subtilis) in the cytosol. anteisopentadecanoyl-cardiolipin synthase, encoded by CPC231_RS19465.
- H+ + ALCTT → CO2 + ACTN in the cytosol. 2-Acetolactate carboxy-lyase (EC 4.1.1.5), encoded by CPC231_RS14330.
- NAD + TTP ⇌ NADP + H+ + dTDP in the cytosol. NAD kinase (dTTP) (EC 2.7.1.23), encoded by CPC231_RS15220.
- 24 UDP-N-acetylglucosamine + Palmitoyllipoteichoic acid (n=24), linked, unsubstituted ⇌ 24 UDP + Palmitoyllipoteichoic acid (n=24), linked, N-acetyl-D-glucosamine in the cytosol. palmitoyl-lipoteichoic acid synthesis (n=24), linked, N-acetylglucosamine substituted (EC 2.7.8.-), encoded by CPC231_RS14600.
- H2O + gly-pro-L → Glycine + L-Proline in the cytosol. methionyl aminopeptidase, encoded by CPC231_RS16875 or CPC231_RS17535 or CPC231_RS16080 or CPC231_RS18390.
- ATP + CoA + fa4 → PPi + AMP + fa4coa in the cytosol. FACOAL150(anteiso) (EC 6.2.1.3), encoded by CPC231_RS11615 and CPC231_RS18035.
- fa4coa + 1-anteisopentadecanoyl-sn-glycerol 3-phosphate → CoA + H+ + 1,2-dianteisopentadecanoyl-sn-glycerol 3-phosphate in the cytosol. anteisopentadecanoyl-1-acylglycerol-3-phosphate O-acyltransferase (EC 2.3.1.51), encoded by CPC231_RS20190 and CPC231_RS17445.
- CTP + 1,2-dianteisopentadecanoyl-sn-glycerol 3-phosphate ⇌ PPi + H+ + CDP-1,2-dianteisopentadecanoylglycerol in the cytosol. anteisopentadecanoyl-phosphatidate cytidylyltransferase (EC 2.7.7.41), encoded by CPC231_RS16915.
- Glycerol-3-phosphate + CDP-1,2-dianteisopentadecanoylglycerol ⇌ CMP + Dianteisopentadecanoylphosphatidylglycerophosphate in the cytosol. anteisopentadecanoyl-CDPdiacylglycerol:sn-glycerol-3-phosphate 3-phosphatidyltransferase (EC 2.7.8.5), encoded by CPC231_RS16305 and CPC231_RS16680.
- 24 UDP-N-acetylglucosamine + Anteisopentadecanoyllipoteichoic acid (n=24), linked, unsubstituted ⇌ 24 UDP + Anteisopentadecanoyllipoteichoic acid (n=24), linked, N-acetyl-D-glucosamine in the cytosol. anteisopentadecanoyl-lipoteichoic acid synthesis (n=24), linked, N-acetylglucosamine substituted (EC 2.7.8.-), encoded by CPC231_RS14600.
- H+ + strcoa + 1-octadecanoyl-sn-glycerol 3-phosphate → CoA + 1,2-dioctadecanoyl-sn-glycerol 3-phosphate in the cytosol. stearoyl-1-acylglycerol-3-phosphate O-acyltransferase (EC 2.3.1.51), encoded by CPC231_RS20190 and CPC231_RS17445.
- ATP + H2CO3 + AIR → ADP + Phosphate + H+ + 5'-Phosphoribosyl-4-carboxy-5-aminoimidazole in the cytosol. NCAIR synthetase and NCAIR mutase, encoded by CPC231_RS12910 and CPC231_RS12905.
- Acetyl-CoA + Carboxybiotin-carboxyl-carrier protein → Malonyl-CoA + Holo-[carboxylase] in the cytosol. Acetyl-CoA:carbon-dioxide ligase (ADP-forming) (EC 6.4.1.2), encoded by CPC231_RS13455.
- H+ + dATP + GMP ⇌ GDP + dADP in the cytosol. guanylate kinase (GMP:dATP), encoded by CPC231_RS16015.
- → RNA transcription in the cytosol. RNA transcription, encoded by CPC231_RS12070 and CPC231_RS16995 and CPC231_RS20785 and CPC231_RS12075 and CPC231_RS20855 and CPC231_RS12415 and CPC231_RS16435 and CPC231_RS16785 and CPC231_RS17060.
- O2 + 4 H+ + 4 Cytochrome c2+ ⇌ 2 H2O + 4 Cytochrome c3+ in the cytosol. Ferrocytochrome-c:oxygen oxidoreductase (EC 1.7.2.1, 1.9.3.1), encoded by CPC231_RS17495 or CPC231_RS18705 or CPC231_RS17485.
- H2O + Ala-Leu → L-Alanine + L-Leucine in the cytosol. aminopeptidase (EC 3.4.13.18), encoded by CPC231_RS16875 or CPC231_RS17535 or CPC231_RS16080 or CPC231_RS18390.
- 24 UDP-glucose + Myristoyllipoteichoic acid (n=24), linked, unsubstituted ⇌ 24 UDP + Myristoyllipoteichoic acid (n=24), linked, glucose substituted in the cytosol. myristoyl-lipoteichoic acid synthesis (n=24), linked, glucose substituted (EC 2.4.1.52), encoded by CPC231_RS17455.
- ATP + CoA + fa12 → PPi + AMP + fa12coa in the cytosol. FACOAL170(anteiso) (EC 6.2.1.3), encoded by CPC231_RS11615 and CPC231_RS18035.
- fa12coa + 1-anteisoheptadecanoyl-sn-glycerol 3-phosphate → CoA + H+ + 1,2-dianteisoheptadecanoyl-sn-glycerol 3-phosphate in the cytosol. anteisoheptadecanoyl-1-acylglycerol-3-phosphate O-acyltransferase (EC 2.3.1.51), encoded by CPC231_RS20190 and CPC231_RS17445.
- CTP + 1,2-dianteisoheptadecanoyl-sn-glycerol 3-phosphate ⇌ PPi + H+ + CDP-1,2-dianteisoheptadecanoylglycerol in the cytosol. anteisoheptadecanoyl-phosphatidate cytidylyltransferase (EC 2.7.7.41), encoded by CPC231_RS16915.
- Glycerol-3-phosphate + CDP-1,2-dianteisoheptadecanoylglycerol ⇌ CMP + Dianteisoheptadecanoylphosphatidylglycerophosphate in the cytosol. anteisoheptadecanoyl-CDPdiacylglycerol:sn-glycerol-3-phosphate 3-phosphatidyltransferase (EC 2.7.8.5), encoded by CPC231_RS16305 and CPC231_RS16680.
- H2O + Dianteisoheptadecanoylphosphatidylglycerophosphate → Phosphate + H+ + Dianteisoheptadecanoylphosphatidylglycerol in the cytosol. anteisoheptadecanoyl-Phosphatidylglycerophosphate phosphohydrolase (EC 3.1.3.27), no gene assigned.
- L-Serine + CDP-1,2-dianteisoheptadecanoylglycerol → CMP + 2 H+ + Dianteisoheptadecanoylphosphatidylserine in the cytosol. anteisoheptadecanoyl-CDPdiacylglycerol-serine O-phosphatidyltransferase (EC 2.7.8.8), no gene assigned.
- 2 H+ + Dianteisoheptadecanoylphosphatidylserine → CO2 + Dianteisoheptadecanoylphosphatidylethanolamine in the cytosol. anteisoheptadecanoyl-phosphatidylserine decarboxylase (EC 4.1.1.65), no gene assigned.
- ADP + 1,2-dianteisoheptadecanoyl-sn-glycerol 3-phosphate → ATP + 1,2-Dianteisoheptadecanoyl-sn-glycerol in the cytosol. anteisoheptadecanoyl-Diacylglycerol kinase (EC 2.7.1.107), no gene assigned.
- UDP-glucose + 1,2-Dianteisoheptadecanoyl-sn-glycerol → UDP + Monoglucosyl-1,2 dianteisoheptadecanoylglycerol in the cytosol. anteisoheptadecanoyl-UDP-glucosyltransferase (monoglucosyl), no gene assigned.
- UDP-glucose + Monoglucosyl-1,2 dianteisoheptadecanoylglycerol → UDP + Diglucosyl-1,2 dianteisoheptadecanoylglycerol in the cytosol. anteisoheptadecanoyl-UDP-glucosyltransferase (diglucosyl), no gene assigned.
- 24 CDPglycerol + Diglucosyl-1,2 dianteisoheptadecanoylglycerol → 24 CMP + 24 H+ + Anteisoheptadecanoyllipoteichoic acid (n=24), linked, unsubstituted in the cytosol. anteisoheptadecanoyl-lipoteichoic acid synthesis (n=24), linked, unsubstituted (EC 2.7.8.12), no gene assigned.
- 24 UDP-N-acetylglucosamine + Anteisoheptadecanoyllipoteichoic acid (n=24), linked, unsubstituted ⇌ 24 UDP + Anteisoheptadecanoyllipoteichoic acid (n=24), linked, N-acetyl-D-glucosamine in the cytosol. anteisoheptadecanoyl-lipoteichoic acid synthesis (n=24), linked, N-acetylglucosamine substituted (EC 2.7.8.-), encoded by CPC231_RS14600.
- 24 UDP-glucose + Anteisoheptadecanoyllipoteichoic acid (n=24), linked, unsubstituted ⇌ 24 UDP + Anteisoheptadecanoyllipoteichoic acid (n=24), linked, glucose substituted in the cytosol. anteisoheptadecanoyl-lipoteichoic acid synthesis (n=24), linked, glucose substituted (EC 2.4.1.52), encoded by CPC231_RS17455.
- 24 ATP + 24 D-Alanine + Anteisoheptadecanoyllipoteichoic acid (n=24), linked, unsubstituted → 24 PPi + 24 AMP + 48 H+ + Anteisoheptadecanoyllipoteichoic acid (n=24), linked, D-alanine substituted in the cytosol. anteisoheptadecanoyl-lipoteichoic acid synthesis (n=24), unlinked, D-alanine substituted, no gene assigned.
- Glycerol-3-phosphate + fa12coa → CoA + 1-anteisoheptadecanoyl-sn-glycerol 3-phosphate in the cytosol. anteisoheptadecanoyl-glycerol-3-phosphate O-acyltransferase (EC 2.3.1.15), no gene assigned.
- → Protein biosynthesis in the cytosol. Protein biosynthesis, encoded by CPC231_RS13700 and CPC231_RS12220 and CPC231_RS15985 and CPC231_RS14745 and CPC231_RS16125 and CPC231_RS16730 and CPC231_RS12185 and CPC231_RS12235 and CPC231_RS14750 and CPC231_RS13690 and CPC231_RS12305 and CPC231_RS20560 and CPC231_RS14790 and CPC231_RS12470 and CPC231_RS18275 and CPC231_RS12310 and CPC231_RS12030 and CPC231_RS13795 and CPC231_RS19960 and CPC231_RS14900 and CPC231_RS19145 and CPC231_RS13680 and CPC231_RS16140 and CPC231_RS19320 and CPC231_RS12405 and CPC231_RS12315 and CPC231_RS13705 and CPC231_RS12410 and CPC231_RS16195 and CPC231_RS12260 and CPC231_RS20470 and CPC231_RS12215 and CPC231_RS20860 and CPC231_RS18280 and CPC231_RS12400 and CPC231_RS12130 and CPC231_RS12420 and CPC231_RS12025 and CPC231_RS18195 and CPC231_RS12135 and CPC231_RS15110 and CPC231_RS12195 and CPC231_RS12210 and CPC231_RS13695 and CPC231_RS15135 and CPC231_RS15185 and CPC231_RS12265 and CPC231_RS15130 and CPC231_RS12190 and CPC231_RS12475 and CPC231_RS17295 and CPC231_RS13685 and CPC231_RS12270 and CPC231_RS16975 and CPC231_RS18740 and CPC231_RS12295 and CPC231_RS19235 and CPC231_RS12200 and CPC231_RS20480 and CPC231_RS12205 and CPC231_RS15115 and CPC231_RS12300 and CPC231_RS12765 and CPC231_RS12225 and CPC231_RS20195 and CPC231_RS17010 and CPC231_RS18315 and CPC231_RS12320 and CPC231_RS12230 and CPC231_RS14550 and CPC231_RS16935 and CPC231_RS12005 and CPC231_RS16315.
- 24 UDP-glucose + Anteisopentadecanoyllipoteichoic acid (n=24), linked, unsubstituted ⇌ 24 UDP + Anteisopentadecanoyllipoteichoic acid (n=24), linked, glucose substituted in the cytosol. anteisopentadecanoyl-lipoteichoic acid synthesis (n=24), linked, glucose substituted (EC 2.4.1.52), encoded by CPC231_RS17455.
- Citrate ⇌ Acetate + Oxaloacetate in the cytosol. citrate oxaloacetate-lyase (forming acetate from the pro-S carboxymethyl group of citrate) (EC 4.1.3.6), encoded by CPC231_RS16180.
- ALCTT ⇌ 2-Oxo-3-hydroxyisovalerate in the cytosol. 2-Acetolactate methylmutase (EC 5.4.99.3), encoded by CPC231_RS14845.
- 24 UDP-N-acetylglucosamine + Isopentadecanoyllipoteichoic acid (n=24), linked, unsubstituted ⇌ 24 UDP + Isopentadecanoyllipoteichoic acid (n=24), linked, N-acetyl-D-glucosamine in the cytosol. isopentadecanoyl-lipoteichoic acid synthesis (n=24), linked, N-acetylglucosamine substituted (EC 2.7.8.-), encoded by CPC231_RS14600.
- H2O + 5-Hydroxyisourate → CO2 + H+ + (R)-Allantoin in the cytosol. rxn04132, no gene assigned.
- D-mannose-6-phosphate ⇌ D-fructose-6-phosphate in the cytosol. D-mannose-6-phosphate aldose-ketose-isomerase (EC 5.3.1.8), encoded by CPC231_RS12985.
- D-glucose-6-phosphate ⇌ D-fructose-6-phosphate in the cytosol. D-glucose-6-phosphate aldose-ketose-isomerase (EC 5.3.1.9), encoded by CPC231_RS13605.
- ATP + CoA + fa1 → PPi + AMP + fa1coa in the cytosol. FACOAL140(ISO) (EC 6.2.1.3), encoded by CPC231_RS11615 and CPC231_RS18035.
- fa1coa + 1-isotetradecanoyl-sn-glycerol 3-phosphate → CoA + H+ + 1,2-diisotetradecanoyl-sn-glycerol 3-phosphate in the cytosol. isotetradecanoyl-1-acylglycerol-3-phosphate O-acyltransferase (EC 2.3.1.51), encoded by CPC231_RS20190 and CPC231_RS17445.
- CTP + 1,2-diisotetradecanoyl-sn-glycerol 3-phosphate ⇌ PPi + H+ + CDP-1,2-diisotetradecanoylglycerol in the cytosol. isotetradecanoyl-phosphatidate cytidylyltransferase (EC 2.7.7.41), encoded by CPC231_RS16915.